iGC535_input (zoey-rw/soil_microbe_GEMs): Murein Recycling
Organism: an organism or community that the file does not name
27 reactions and 14 genes.
The model file names no subsystems; reactions are grouped by the subsystem or pathway that their identifiers have in BiGG, VMH, KEGG or MetaCyc, so a group may be only a fragment of its pathway.

1. Murein D,D-endopeptidase (murein3px4p) (periplasm)
   H2O + Two disacharide linked murein units, tripeptide crosslinked tetrapeptide (A2pm->D-ala) (middle of chain) → Two linked disacharide tetrapeptide and tripeptide murein units (uncrosslinked, middle of chain)  (periplasm)
   Genes: ALW85_RS07765 or ALW85_RS07485 or ALW85_RS12325

2. Murein lytic transglycosylase (murein4p3p) (periplasm)
   Two linked disacharide tetrapeptide and tripeptide murein units (uncrosslinked, middle of chain) → N-Acetyl-D-glucosamine(anhydrous)N-Acetylmuramyl-tripeptide + N-Acetyl-D-glucosamine(anhydrous)N-Acetylmuramyl-tetrapeptide  (periplasm)
   Genes: ALW85_RS05385 or ALW85_RS07895 or ALW85_RS11630

3. N-Acetyl-D-glucosamine(anhydrous)N-Acetylmuramyl-tripeptide amidase (periplasm)
   N-Acetyl-D-glucosamine(anhydrous)N-Acetylmuramyl-tripeptide + H2O → L-alanine-D-glutamate-meso-2,6-diaminoheptanedioate + N-Acetyl-D-glucosamine(anhydrous)N-Acetylmuramic acid  (periplasm)
   Genes: ALW85_RS03435

4. Tripeptide (LalaDgluMdap) transport via ABC system (periplasm)
   L-alanine-D-glutamate-meso-2,6-diaminoheptanedioate [periplasm] + ATP [cytosol] + H2O [cytosol] → L-alanine-D-glutamate-meso-2,6-diaminoheptanedioate [cytosol] + ADP [cytosol] + H+ [cytosol] + Phosphate [cytosol]
   Genes: ALW85_RS12935

5. UDP-N-acetylmuramate:L-alanyl-gamma-D-glutamyl-meso-diaminopimelate ligase
   L-alanine-D-glutamate-meso-2,6-diaminoheptanedioate + ATP + UDP-N-acetylmuramate → ADP + H+ + Phosphate + UDP-N-acetylmuramoyl-L-alanyl-D-gamma-glutamyl-meso-2,6-diaminopimelate  (cytosol)
   Genes: ALW85_RS11585

6. GlcNAc-anhMurNAc transport in via proton symport (periplasm)
   N-Acetyl-D-glucosamine(anhydrous)N-Acetylmuramic acid [periplasm] + H+ [periplasm] → N-Acetyl-D-glucosamine(anhydrous)N-Acetylmuramic acid [cytosol] + H+ [cytosol]
   Genes: ALW85_RS11445

7. N-Acetyl-D-glucosamine(anhydrous)N-Acetylmuramyl beta -1,4-N-acetylglucosaminidase
   N-Acetyl-D-glucosamine(anhydrous)N-Acetylmuramic acid + H2O → N-Acetyl-D-glucosamine + 1,6-anhydrous-N-Acetylmuramate  (cytosol)
   Genes: ALW85_RS12100

8. 1,6-anhydrous-N-Acetylmuramate kinase
   1,6-anhydrous-N-Acetylmuramate + ATP + H2O → N-acetylmuramate 6-phosphate + ADP + H+  (cytosol)
   Genes: ALW85_RS07480

9. GlcNAc-anhMurNAc tripeptide transport in via proton symport (periplasm)
   N-Acetyl-D-glucosamine(anhydrous)N-Acetylmuramyl-tripeptide [periplasm] + H+ [periplasm] → N-Acetyl-D-glucosamine(anhydrous)N-Acetylmuramyl-tripeptide [cytosol] + H+ [cytosol]
   Genes: ALW85_RS11445

10. N-Acetyl-D-glucosamine(anhydrous)N-Acetylmuramyl-tripeptide amidase
   N-Acetyl-D-glucosamine(anhydrous)N-Acetylmuramyl-tripeptide + H2O → L-alanine-D-glutamate-meso-2,6-diaminoheptanedioate + N-Acetyl-D-glucosamine(anhydrous)N-Acetylmuramic acid  (cytosol)
   Genes: ALW85_RS11390

11. N-Acetyl-D-glucosamine(anhydrous)N-Acetylmuramyl-tripeptide beta -1,4-N-acetylglucosaminidase
   N-Acetyl-D-glucosamine(anhydrous)N-Acetylmuramyl-tripeptide + H2O → N-Acetyl-D-glucosamine + 1,6-anhydrous-N-Acetylmuramyl-tripeptide  (cytosol)
   Genes: ALW85_RS12100

12. Anhydrous-N-Acetylmuramyl-tripeptide amidase
   1,6-anhydrous-N-Acetylmuramyl-tripeptide + H2O → L-alanine-D-glutamate-meso-2,6-diaminoheptanedioate + 1,6-anhydrous-N-Acetylmuramate  (cytosol)
   Genes: ALW85_RS11390

13. N-Acetyl-D-glucosamine(anhydrous)N-Acetylmuramyl-tetrapeptide amidase (periplasm)
   N-Acetyl-D-glucosamine(anhydrous)N-Acetylmuramyl-tetrapeptide + H2O → L-alanine-D-glutamate-meso-2,6-diaminoheptanedioate-D-alanine + N-Acetyl-D-glucosamine(anhydrous)N-Acetylmuramic acid  (periplasm)
   Genes: ALW85_RS03435

14. Tetrapeptide L,D-carboxypeptidase (periplasm)
   L-alanine-D-glutamate-meso-2,6-diaminoheptanedioate-D-alanine + H2O → L-alanine-D-glutamate-meso-2,6-diaminoheptanedioate + D-Alanine  (periplasm)
   Genes: ALW85_RS12290 or ALW85_RS12325

15. Tetrapeptide (LalaDgluMdapDala) transport via ABC system (periplasm)
   L-alanine-D-glutamate-meso-2,6-diaminoheptanedioate-D-alanine [periplasm] + ATP [cytosol] + H2O [cytosol] → L-alanine-D-glutamate-meso-2,6-diaminoheptanedioate-D-alanine [cytosol] + ADP [cytosol] + H+ [cytosol] + Phosphate [cytosol]
   Genes: ALW85_RS12935

16. UDP-N-acetylmuramate:L-alanyl-gamma-D-glutamyl-meso-diaminopimelate-D-alanine ligase
   L-alanine-D-glutamate-meso-2,6-diaminoheptanedioate-D-alanine + ATP + UDP-N-acetylmuramate → ADP + H+ + Phosphate + UDP-N-acetylmuramoyl-L-alanyl-D-gamma-glutamyl-meso-2,6-diaminopimelate-D-alanine  (cytosol)
   Genes: ALW85_RS11585

17. N-Acetyl-D-glucosamine(anhydrous)N-Acetylmuramyl-tetrapeptide L,D-carboxypeptidase (periplasmic)
   N-Acetyl-D-glucosamine(anhydrous)N-Acetylmuramyl-tetrapeptide + H2O → D-Alanine + N-Acetyl-D-glucosamine(anhydrous)N-Acetylmuramyl-tripeptide  (periplasm)
   Genes: ALW85_RS12290 or ALW85_RS12325

18. GlcNAc-anhMurNAc tetrapeptide transport in via proton symport (periplasm)
   N-Acetyl-D-glucosamine(anhydrous)N-Acetylmuramyl-tetrapeptide [periplasm] + H+ [periplasm] → N-Acetyl-D-glucosamine(anhydrous)N-Acetylmuramyl-tetrapeptide [cytosol] + H+ [cytosol]
   Genes: ALW85_RS11445

19. N-Acetyl-D-glucosamine(anhydrous)N-Acetylmuramyl-tetrapeptide amidase
   N-Acetyl-D-glucosamine(anhydrous)N-Acetylmuramyl-tetrapeptide + H2O → L-alanine-D-glutamate-meso-2,6-diaminoheptanedioate-D-alanine + N-Acetyl-D-glucosamine(anhydrous)N-Acetylmuramic acid  (cytosol)
   Genes: ALW85_RS11390

20. N-Acetyl-D-glucosamine(anhydrous)N-Acetylmuramyl-tetrapeptide beta -1,4-N-acetylglucosaminidase
   N-Acetyl-D-glucosamine(anhydrous)N-Acetylmuramyl-tetrapeptide + H2O → N-Acetyl-D-glucosamine + 1,6-anhydrous-N-Acetylmuramyl-tetrapeptide  (cytosol)
   Genes: ALW85_RS12100

21. Anhydrous-N-Acetylmuramyl-tetrapeptide amidase
   1,6-anhydrous-N-Acetylmuramyl-tetrapeptide + H2O → L-alanine-D-glutamate-meso-2,6-diaminoheptanedioate-D-alanine + 1,6-anhydrous-N-Acetylmuramate  (cytosol)
   Genes: ALW85_RS11390

22. Murein D,D-endopeptidase (murein5px4p) (periplasm)
   H2O + Two disacharide linked murein units, pentapeptide crosslinked tetrapeptide (A2pm->D-ala) (middle of chain) → Two linked disacharide pentapeptide and tetrapeptide murein units (uncrosslinked, middle of chain)  (periplasm)
   Genes: ALW85_RS07765 or ALW85_RS12325 or ALW85_RS07485

23. Murein D,D-endopeptidase (murein4px4px4p) (periplasm)
   H2O + Three disacharide linked murein units (tetrapeptide crosslinked tetrapeptide (A2pm->D-ala) & tetrapeptide corsslinked tetrapeptide (A2pm->D-ala)) (middle of chain) → Three disacharide linked murein units (tetrapeptide crosslinked tetrapeptide (A2pm->D-ala), one uncrosslinked tetrapaptide) (middle of chain)  (periplasm)
   Genes: ALW85_RS07765 or ALW85_RS12325 or ALW85_RS07485

24. Murein lytic transglycosylase (murein4px4p4p) (periplasm)
   Three disacharide linked murein units (tetrapeptide crosslinked tetrapeptide (A2pm->D-ala), one uncrosslinked tetrapaptide) (middle of chain) → N-Acetyl-D-glucosamine(anhydrous)N-Acetylmuramyl-tetrapeptide + Two disacharide linked murein units, tetrapeptide corsslinked tetrapeptide (A2pm->D-ala) (middle of chain)  (periplasm)
   Genes: ALW85_RS05385 or ALW85_RS07895 or ALW85_RS11630

25. Murein D,D-endopeptidase (murein4px4p) (periplasm)
   H2O + Two disacharide linked murein units, tetrapeptide corsslinked tetrapeptide (A2pm->D-ala) (middle of chain) → Two linked disacharide tetrapeptide murein units (uncrosslinked, middle of chain)  (periplasm)
   Genes: ALW85_RS07765 or ALW85_RS07485 or ALW85_RS12325

26. Murein lytic transglycosylase (murein4p4p) (periplasm)
   Two linked disacharide tetrapeptide murein units (uncrosslinked, middle of chain) → 2 N-Acetyl-D-glucosamine(anhydrous)N-Acetylmuramyl-tetrapeptide  (periplasm)
   Genes: ALW85_RS05385 or ALW85_RS11630 or ALW85_RS07895

27. Murein lytic transglycosylase (murein3p3p) (periplasm)
   Two linked disacharide tripeptide murein units (uncrosslinked, middle of chain) → 2 N-Acetyl-D-glucosamine(anhydrous)N-Acetylmuramyl-tripeptide  (periplasm)
   Genes: ALW85_RS05385 or ALW85_RS07895 or ALW85_RS11630

Genes: ALW85_RS12935, ALW85_RS12290, ALW85_RS12325, ALW85_RS11390, ALW85_RS03435, ALW85_RS12100, ALW85_RS07480, ALW85_RS07765, ALW85_RS07485, ALW85_RS05385, ALW85_RS11630, ALW85_RS07895, ALW85_RS11585, ALW85_RS11445